AGORA2 Escherichia coli 2788150: Transport, periplasmatic (part 2 of 6)
Organism: Escherichia coli 2788150
1161 reactions.

179. Adenosylcobalamin transport via ABC system, periplasmatic (ADOCBLabcpp)
   Adenosylcobalamin [periplasm] + ATP [cytosol] + H2O [cytosol] => Adenosylcobalamin [cytosol] + ADP [cytosol] + H+ [cytosol] + phosphate [cytosol]

180. Release of B12 by SIMPle Diffusion, periplasmatic (CBLTDepp)
   Adenosylcobalamin [cytosol] => Adenosylcobalamin [periplasm]

181. 2-Oxoglutarate diffusion extracellular to periplasm (AKGtex)
   2-Oxoglutarate [extracellular space] <=> 2-Oxoglutarate [periplasm]

182. 2-oxoglutarate reversible transport via symport, periplasmatic (AKGt2rpp)
   2-Oxoglutarate [periplasm] + H+ [periplasm] <=> 2-Oxoglutarate [cytosol] + H+ [cytosol]

183. L-alanyl-L-aspartate diffusion extracellular to periplasm (ALAASPtex)
   L-alanyl-L-aspartate [extracellular space] <=> L-alanyl-L-aspartate [periplasm]

184. L-alanyl-L-aspartate transport via ABC system, periplasmatic (ALAASPabcpp)
   L-alanyl-L-aspartate [periplasm] + ATP [cytosol] + H2O [cytosol] => ADP [cytosol] + L-alanyl-L-aspartate [cytosol] + H+ [cytosol] + phosphate [cytosol]

185. L-alanyl-L-glutamine diffusion extracellular to periplasm (ALAGLNtex)
   L-alanyl-L-glutamine [extracellular space] <=> L-alanyl-L-glutamine [periplasm]

186. L-alanyl-L-glutamine transport via ABC system, periplasmatic (ALAGLNabcpp)
   L-alanyl-L-glutamine [periplasm] + ATP [cytosol] + H2O [cytosol] => ADP [cytosol] + L-alanyl-L-glutamine [cytosol] + H+ [cytosol] + phosphate [cytosol]

187. L-alanyl-L-glutamate diffusion extracellular to periplasm (ALAGLUtex)
   L-alanyl-L-glutamate [extracellular space] <=> L-alanyl-L-glutamate [periplasm]

188. L-alanyl-L-glutamate transport via ABC system, periplasmatic (ALAGLUabcpp)
   L-alanyl-L-glutamate [periplasm] + ATP [cytosol] + H2O [cytosol] => ADP [cytosol] + L-alanyl-L-glutamate [cytosol] + H+ [cytosol] + phosphate [cytosol]

189. L-alanylglycine diffusion extracellular to periplasm (ALAGLYtex)
   L-alanylglycine [extracellular space] <=> L-alanylglycine [periplasm]

190. L-alanylglycine transport via ABC system, periplasmatic (ALAGLYabcpp)
   L-alanylglycine [periplasm] + ATP [cytosol] + H2O [cytosol] => ADP [cytosol] + L-alanylglycine [cytosol] + H+ [cytosol] + phosphate [cytosol]

191. L-alanyl-L-histidine diffusion extracellular to periplasm (ALAHIStex)
   L-alanyl-L-histidine [extracellular space] <=> L-alanyl-L-histidine [periplasm]

192. L-alanyl-L-histidine transport via ABC system, periplasmatic (ALAHISabcpp)
   L-alanyl-L-histidine [periplasm] + ATP [cytosol] + H2O [cytosol] => ADP [cytosol] + L-alanyl-L-histidine [cytosol] + H+ [cytosol] + phosphate [cytosol]

193. L-alanyl-L-leucine diffusion extracellular to periplasm (ALALEUtex)
   L-alanyl-L-leucine [extracellular space] <=> L-alanyl-L-leucine [periplasm]

194. L-alanyl-L-leucine transport via ABC system, periplasmatic (ALALEUabcpp)
   L-alanyl-L-leucine [periplasm] + ATP [cytosol] + H2O [cytosol] => ADP [cytosol] + L-alanyl-L-leucine [cytosol] + H+ [cytosol] + phosphate [cytosol]

195. L-alanyl-L-threonine diffusion extracellular to periplasm (ALATHRtex)
   L-alanyl-L-threonine [extracellular space] <=> L-alanyl-L-threonine [periplasm]

196. L-alanyl-L-threonine transport via ABC system, periplasmatic (ALATHRabcpp)
   L-alanyl-L-threonine [periplasm] + ATP [cytosol] + H2O [cytosol] => ADP [cytosol] + L-alanyl-L-threonine [cytosol] + H+ [cytosol] + phosphate [cytosol]

197. D-alanine diffusion extracellular to periplasm (ALA_Dtex)
   D-alanine [extracellular space] <=> D-alanine [periplasm]

198. D-Alanine Transport via Proton Symport, periplasmatic (DALAt2rpp)
   D-alanine [periplasm] + H+ [periplasm] <=> D-alanine [cytosol] + H+ [cytosol]

199. L-alanine diffusion extracellular to periplasm (ALA_Ltex)
   L-alanine [extracellular space] <=> L-alanine [periplasm]

200. Transport of Alanine via Pat4, periplasmatic (ALAPAT4tepp)
   L-alanine [periplasm] <=> L-alanine [cytosol]

201. L-alanine transport in via proton symport, periplasmatic (ALAt2pp)
   L-alanine [periplasm] + H+ [periplasm] => L-alanine [cytosol] + H+ [cytosol]

202. Allantoin diffusion extracellular to periplasm (ALLTNtex)
   Allantoin [extracellular space] <=> Allantoin [periplasm]

203. Allatoin transport in via proton symport, periplasmatic (ALLTNt2rpp)
   Allantoin [periplasm] + H+ [periplasm] <=> Allantoin [cytosol] + H+ [cytosol]

204. 4-Hydroxyalprazolam Glucuronide diffusion extracellular to periplasm (ALPZ_4OH_GLCtex)
   4-Hydroxyalprazolam Glucuronide [extracellular space] <=> 4-Hydroxyalprazolam Glucuronide [periplasm]

205. Glucuronate transport in via proton symport 4-Hydroxyalprazolam Glucuronide, periplasmatic (ALPZ_4OH_GLCt2pp)
   4-Hydroxyalprazolam Glucuronide [periplasm] + H+ [periplasm] => 4-Hydroxyalprazolam Glucuronide [cytosol] + H+ [cytosol]

206. beta-glucuronidase reaction product export 4-Hydroxyalprazolam, periplasmatic (ALPZ_4OHtepp)
   4-Hydroxyalprazolam [cytosol] => 4-Hydroxyalprazolam [periplasm]

207. 4-Hydroxyalprazolam diffusion extracellular to periplasm (ALPZ_4OHtex)
   4-Hydroxyalprazolam [extracellular space] <=> 4-Hydroxyalprazolam [periplasm]

208. Alpha-Hydroxyalprazolam Glucuronide diffusion extracellular to periplasm (ALPZ_AOH_GLCtex)
   Alpha-Hydroxyalprazolam Glucuronide [extracellular space] <=> Alpha-Hydroxyalprazolam Glucuronide [periplasm]

209. Glucuronate transport in via proton symport Alpha-Hydroxyalprazolam Glucuronide, periplasmatic (ALPZ_AOH_GLCt2pp)
   Alpha-Hydroxyalprazolam Glucuronide [periplasm] + H+ [periplasm] => Alpha-Hydroxyalprazolam Glucuronide [cytosol] + H+ [cytosol]

210. beta-glucuronidase reaction product export Alpha-Hydroxyalprazolam, periplasmatic (ALPZ_AOHtepp)
   Alpha-Hydroxyalprazolam [cytosol] => Alpha-Hydroxyalprazolam [periplasm]

211. Alpha-Hydroxyalprazolam diffusion extracellular to periplasm (ALPZ_AOHtex)
   Alpha-Hydroxyalprazolam [extracellular space] <=> Alpha-Hydroxyalprazolam [periplasm]

212. Desmethylalfentanil Glucuronide (AM14 Glucuronide) diffusion extracellular to periplasm (AM14_GLCtex)
   Desmethylalfentanil Glucuronide (AM14 Glucuronide) [extracellular space] <=> Desmethylalfentanil Glucuronide (AM14 Glucuronide) [periplasm]

213. Glucuronate transport in via proton symport Desmethylalfentanil Glucuronide (AM14 Glucuronide), periplasmatic (AM14_GLCt2pp)
   Desmethylalfentanil Glucuronide (AM14 Glucuronide) [periplasm] + H+ [periplasm] => Desmethylalfentanil Glucuronide (AM14 Glucuronide) [cytosol] + H+ [cytosol]

214. beta-glucuronidase reaction product export Desmethylalfentanil (AM14), periplasmatic (AM14tepp)
   Desmethylalfentanil (AM14) [cytosol] => Desmethylalfentanil (AM14) [periplasm]

215. Desmethylalfentanil (AM14) diffusion extracellular to periplasm (AM14tex)
   Desmethylalfentanil (AM14) [extracellular space] <=> Desmethylalfentanil (AM14) [periplasm]

216. beta-glucuronidase reaction product export AM1c (cyclosporine), periplasmatic (AM1CCStepp)
   AM1c (cyclosporine) [cytosol] => AM1c (cyclosporine) [periplasm]

217. AM1c (cyclosporine) diffusion extracellular to periplasm (AM1CCStex)
   AM1c (cyclosporine) [extracellular space] <=> AM1c (cyclosporine) [periplasm]

218. AM1c-glucuronide (cyclosporine) diffusion extracellular to periplasm (AM1CGLCtex)
   AM1c-glucuronide (cyclosporine) [extracellular space] <=> AM1c-glucuronide (cyclosporine) [periplasm]

219. Glucuronate transport in via proton symport AM1c-glucuronide (cyclosporine), periplasmatic (AM1CGLCt2pp)
   AM1c-glucuronide (cyclosporine) [periplasm] + H+ [periplasm] => AM1c-glucuronide (cyclosporine) [cytosol] + H+ [cytosol]

220. N-(4-Hydroxyphenyl)Propanamide Glucuronide (AM5 Glucuronide) diffusion extracellular to periplasm (AM5_GLCtex)
   N-(4-Hydroxyphenyl)Propanamide Glucuronide (AM5 Glucuronide) [extracellular space] <=> N-(4-Hydroxyphenyl)Propanamide Glucuronide (AM5 Glucuronide) [periplasm]

221. Glucuronate transport in via proton symport N-(4-Hydroxyphenyl)Propanamide Glucuronide (AM5 Glucuronide), periplasmatic (AM5_GLCt2pp)
   N-(4-Hydroxyphenyl)Propanamide Glucuronide (AM5 Glucuronide) [periplasm] + H+ [periplasm] => N-(4-Hydroxyphenyl)Propanamide Glucuronide (AM5 Glucuronide) [cytosol] + H+ [cytosol]

222. beta-glucuronidase reaction product export N-(4-Hydroxyphenyl)Propanamide (AM5), periplasmatic (AM5tepp)
   N-(4-Hydroxyphenyl)Propanamide (AM5) [cytosol] => N-(4-Hydroxyphenyl)Propanamide (AM5) [periplasm]

223. N-(4-Hydroxyphenyl)Propanamide (AM5) diffusion extracellular to periplasm (AM5tex)
   N-(4-Hydroxyphenyl)Propanamide (AM5) [extracellular space] <=> N-(4-Hydroxyphenyl)Propanamide (AM5) [periplasm]

224. Desmethylnoralfentanil Glucuronide (AM6 Glucuronide) diffusion extracellular to periplasm (AM6_GLCtex)
   Desmethylnoralfentanil Glucuronide (AM6 Glucuronide) [extracellular space] <=> Desmethylnoralfentanil Glucuronide (AM6 Glucuronide) [periplasm]

225. Glucuronate transport in via proton symport Desmethylnoralfentanil Glucuronide (AM6 Glucuronide), periplasmatic (AM6_GLCt2pp)
   Desmethylnoralfentanil Glucuronide (AM6 Glucuronide) [periplasm] + H+ [periplasm] => Desmethylnoralfentanil Glucuronide (AM6 Glucuronide) [cytosol] + H+ [cytosol]

226. beta-glucuronidase reaction product export Desmethylnoralfentanil (AM6), periplasmatic (AM6tepp)
   Desmethylnoralfentanil (AM6) [cytosol] => Desmethylnoralfentanil (AM6) [periplasm]

227. Desmethylnoralfentanil (AM6) diffusion extracellular to periplasm (AM6tex)
   Desmethylnoralfentanil (AM6) [extracellular space] <=> Desmethylnoralfentanil (AM6) [periplasm]

228. Carboxylamiodarone Glucuronide (M19) diffusion extracellular to periplasm (AMIO_C_GLCtex)
   Carboxylamiodarone Glucuronide (M19) [extracellular space] <=> Carboxylamiodarone Glucuronide (M19) [periplasm]

229. Glucuronate transport in via proton symport Carboxylamiodarone Glucuronide (M19), periplasmatic (AMIO_C_GLCt2pp)
   Carboxylamiodarone Glucuronide (M19) [periplasm] + H+ [periplasm] => Carboxylamiodarone Glucuronide (M19) [cytosol] + H+ [cytosol]

230. beta-glucuronidase reaction product export Carboxylamiodarone (M12), periplasmatic (AMIO_Ctepp)
   Carboxylamiodarone (M12) [cytosol] => Carboxylamiodarone (M12) [periplasm]

231. Carboxylamiodarone (M12) diffusion extracellular to periplasm (AMIO_Ctex)
   Carboxylamiodarone (M12) [extracellular space] <=> Carboxylamiodarone (M12) [periplasm]

232. Amiodarone Glucuronide (M16) diffusion extracellular to periplasm (AMIO_GLCtex)
   Amiodarone Glucuronide (M16) [extracellular space] <=> Amiodarone Glucuronide (M16) [periplasm]

233. Glucuronate transport in via proton symport Amiodarone Glucuronide (M16), periplasmatic (AMIO_GLCt2pp)
   Amiodarone Glucuronide (M16) [periplasm] + H+ [periplasm] => Amiodarone Glucuronide (M16) [cytosol] + H+ [cytosol]

234. beta-glucuronidase reaction product export Amiodarone, periplasmatic (AMIOtepp)
   Amiodarone [cytosol] => Amiodarone [periplasm]

235. Amiodarone diffusion extracellular to periplasm (AMIOtex)
   Amiodarone [extracellular space] <=> Amiodarone [periplasm]

236. Amantadine M6 Glucuronide diffusion extracellular to periplasm (AMNTD_M6_GLCtex)
   Amantadine M6 Glucuronide [extracellular space] <=> Amantadine M6 Glucuronide [periplasm]

237. Glucuronate transport in via proton symport Amantadine M6 Glucuronide, periplasmatic (AMNTD_M6_GLCt2pp)
   Amantadine M6 Glucuronide [periplasm] + H+ [periplasm] => Amantadine M6 Glucuronide [cytosol] + H+ [cytosol]

238. beta-glucuronidase reaction product export Oxidation Product Of M3 M6, periplasmatic (AMNTD_M6tepp)
   Oxidation Product Of M3 M6 [cytosol] => Oxidation Product Of M3 M6 [periplasm]

239. Oxidation Product Of M3 M6 diffusion extracellular to periplasm (AMNTD_M6tex)
   Oxidation Product Of M3 M6 [extracellular space] <=> Oxidation Product Of M3 M6 [periplasm]

240. 4-Aminobenzoylglycine Glucuronide diffusion extracellular to periplasm (AMN_B_GLY_GLCtex)
   4-Aminobenzoylglycine Glucuronide [extracellular space] <=> 4-Aminobenzoylglycine Glucuronide [periplasm]

241. Glucuronate transport in via proton symport 4-Aminobenzoylglycine Glucuronide, periplasmatic (AMN_B_GLY_GLCt2pp)
   4-Aminobenzoylglycine Glucuronide [periplasm] + H+ [periplasm] => 4-Aminobenzoylglycine Glucuronide [cytosol] + H+ [cytosol]

242. beta-glucuronidase reaction product export 4-Aminobenzoylglycine, periplasmatic (AMN_B_GLYtepp)
   4-Aminobenzoylglycine [cytosol] => 4-Aminobenzoylglycine [periplasm]

243. 4-Aminobenzoylglycine diffusion extracellular to periplasm (AMN_B_GLYtex)
   4-Aminobenzoylglycine [extracellular space] <=> 4-Aminobenzoylglycine [periplasm]

244. 7-Amino Nitrozepam diffusion extracellular to periplasm (ANZPtex)
   7-Amino Nitrozepam [extracellular space] <=> 7-Amino Nitrozepam [periplasm]

245. L-arabinose diffusion extracellular to periplasm (ARAB_Ltex)
   L-arabinose [extracellular space] <=> L-arabinose [periplasm]

246. L-arabinose transport via ABC system, periplasmatic (ARBabcpp), EC 3.6.3.17
   L-arabinose [periplasm] + ATP [cytosol] + H2O [cytosol] => ADP [cytosol] + L-arabinose [cytosol] + H+ [cytosol] + phosphate [cytosol]

247. Arbutin diffusion extracellular to periplasm (ARBTtex)
   Arbutin [extracellular space] <=> Arbutin [periplasm]

248. arbutin transport via PEP:Pyr PTS, periplasmatic (ARBTptspp)
   Arbutin [periplasm] + Phosphoenolpyruvate [cytosol] => Arbutin 6-phosphate [cytosol] + Pyruvate [cytosol]

249. L-arginine diffusion extracellular to periplasm (ARG_Ltex)
   L-arginine [extracellular space] <=> L-arginine [periplasm]

250. Y+Lat2 Utilized Transport, periplasmatic (r1667pp)
   L-arginine [periplasm] + Ornithine [cytosol] <=> L-arginine [cytosol] + Ornithine [periplasm]

251. ornithine transport via ABC system, periplasmatic (ORNabcpp), EC 3.6.3.21
   ATP [cytosol] + H2O [cytosol] + Ornithine [periplasm] => ADP [cytosol] + H+ [cytosol] + Ornithine [cytosol] + phosphate [cytosol]

252. putrescine/ornithine antiporter, periplasmatic (PTRCORNt7pp)
   Ornithine [cytosol] + Putrescine [periplasm] <=> Ornithine [periplasm] + Putrescine [cytosol]

253. Ornithine diffusion extracellular to periplasm (ORNtex)
   Ornithine [extracellular space] <=> Ornithine [periplasm]

254. putrescine excretion (cytosol to extracellular), periplasmatic (PTRCtex2pp)
   Putrescine [cytosol] => Putrescine [periplasm]

255. Putrescine-ABC transport, periplasmatic (PTRCabcpp), EC 3.6.3.31
   ATP [cytosol] + H2O [cytosol] + Putrescine [periplasm] => ADP [cytosol] + H+ [cytosol] + phosphate [cytosol] + Putrescine [cytosol]

256. putrescine transport in via proton symport, periplasmatic (PTRCt2pp)
   H+ [periplasm] + Putrescine [periplasm] => H+ [cytosol] + Putrescine [cytosol]

257. Putrescine diffusion extracellular to periplasm (PTRCtex)
   Putrescine [extracellular space] <=> Putrescine [periplasm]

258. L-asparagine diffusion extracellular to periplasm (ASN_Ltex)
   L-asparagine [extracellular space] <=> L-asparagine [periplasm]

259. L-asparagine reversible transport via proton symport, periplasmatic (ASNt2rpp)
   L-asparagine [periplasm] + H+ [periplasm] <=> L-asparagine [cytosol] + H+ [cytosol]

260. arsenite diffusion extracellular to periplasm (ASO3tex)
   arsenite [extracellular space] <=> arsenite [periplasm]

261. arsenite transport via diffusion, periplasmatic (ASO3tpp)
   arsenite [periplasm] <=> arsenite [cytosol]

262. arsenate diffusion extracellular to periplasm (ASO4tex)
   arsenate [extracellular space] <=> arsenate [periplasm]

263. Arsenate transport via permease, periplasmatic (ASO4tpp)
   arsenate [periplasm] <=> arsenate [cytosol]

264. L-aspartate diffusion extracellular to periplasm (ASP_Ltex)
   L-aspartate [extracellular space] <=> L-aspartate [periplasm]

265. L-aspartate transport via ABC system, periplasmatic (ASPabcpp), EC 3.6.3.21
   L-aspartate [periplasm] + ATP [cytosol] + H2O [cytosol] => ADP [cytosol] + L-aspartate [cytosol] + H+ [cytosol] + phosphate [cytosol]

266. Aspartate transport via proton symport (2 H) irreversible, periplasmatic (ASPt2_2ipp)
   L-aspartate [periplasm] + 2 H+ [periplasm] => L-aspartate [cytosol] + 2 H+ [cytosol]

267. L-asparate transport via proton symport (3 H), periplasmatic (ASPt2_3pp)
   L-aspartate [periplasm] + 3 H+ [periplasm] => L-aspartate [cytosol] + 3 H+ [cytosol]

268. beta-glucuronidase reaction product export atorvastatin-acid, periplasmatic (ATVACIDtepp)
   atorvastatin-acid [cytosol] => atorvastatin-acid [periplasm]

269. atorvastatin-acid diffusion extracellular to periplasm (ATVACIDtex)
   atorvastatin-acid [extracellular space] <=> atorvastatin-acid [periplasm]

270. atorvastatin-acyl-glucuronide / G2 diffusion extracellular to periplasm (ATVACYLGLUCtex)
   atorvastatin-acyl-glucuronide / G2 [extracellular space] <=> atorvastatin-acyl-glucuronide / G2 [periplasm]

271. Glucuronate transport in via proton symport atorvastatin-acyl-glucuronide / G2, periplasmatic (ATVACYLGLUCt2pp)
   atorvastatin-acyl-glucuronide / G2 [periplasm] + H+ [periplasm] => atorvastatin-acyl-glucuronide / G2 [cytosol] + H+ [cytosol]

272. atorvastatin-ether-glucuronide -G1 diffusion extracellular to periplasm (ATVETHGLUCtex)
   atorvastatin-ether-glucuronide -G1 [extracellular space] <=> atorvastatin-ether-glucuronide -G1 [periplasm]

273. Glucuronate transport in via proton symport atorvastatin-ether-glucuronide -G1, periplasmatic (ATVETHGLUCt2pp)
   atorvastatin-ether-glucuronide -G1 [periplasm] + H+ [periplasm] => atorvastatin-ether-glucuronide -G1 [cytosol] + H+ [cytosol]

274. atorvastatin-lactone-ether-glucuronide / G3 diffusion extracellular to periplasm (ATVLACGLUCtex)
   atorvastatin-lactone-ether-glucuronide / G3 [extracellular space] <=> atorvastatin-lactone-ether-glucuronide / G3 [periplasm]

275. Glucuronate transport in via proton symport atorvastatin-lactone-ether-glucuronide / G3, periplasmatic (ATVLACGLUCt2pp)
   atorvastatin-lactone-ether-glucuronide / G3 [periplasm] + H+ [periplasm] => atorvastatin-lactone-ether-glucuronide / G3 [cytosol] + H+ [cytosol]

276. beta-glucuronidase reaction product export atorvastatin-lactone, periplasmatic (ATVLACtepp)
   atorvastatin-lactone [cytosol] => atorvastatin-lactone [periplasm]

277. atorvastatin-lactone diffusion extracellular to periplasm (ATVLACtex)
   atorvastatin-lactone [extracellular space] <=> atorvastatin-lactone [periplasm]

278. Bis-(P-Hydroxy-Phenyl)-Pyridyl-2-Methane Glucuronide diffusion extracellular to periplasm (BHPM_GLCtex)
   Bis-(P-Hydroxy-Phenyl)-Pyridyl-2-Methane Glucuronide [extracellular space] <=> Bis-(P-Hydroxy-Phenyl)-Pyridyl-2-Methane Glucuronide [periplasm]

279. Glucuronate transport in via proton symport Bis-(P-Hydroxy-Phenyl)-Pyridyl-2-Methane Glucuronide, periplasmatic (BHPM_GLCt2pp)
   Bis-(P-Hydroxy-Phenyl)-Pyridyl-2-Methane Glucuronide [periplasm] + H+ [periplasm] => Bis-(P-Hydroxy-Phenyl)-Pyridyl-2-Methane Glucuronide [cytosol] + H+ [cytosol]

280. beta-glucuronidase reaction product export (Bis-(P-Hydroxyphenyl)-Pyridyl-2-Methane, periplasmatic (BHPMtepp)
   (Bis-(P-Hydroxyphenyl)-Pyridyl-2-Methane [cytosol] => (Bis-(P-Hydroxyphenyl)-Pyridyl-2-Methane [periplasm]

281. (Bis-(P-Hydroxyphenyl)-Pyridyl-2-Methane diffusion extracellular to periplasm (BHPMtex)
   (Bis-(P-Hydroxyphenyl)-Pyridyl-2-Methane [extracellular space] <=> (Bis-(P-Hydroxyphenyl)-Pyridyl-2-Methane [periplasm]

282. beta-glucuronidase reaction product export BILR 355, periplasmatic (BILR_355tepp)
   BILR 355 [cytosol] => BILR 355 [periplasm]

283. BILR 355 diffusion extracellular to periplasm (BILR_355tex)
   BILR 355 [extracellular space] <=> BILR 355 [periplasm]

284. BILR M10 diffusion extracellular to periplasm (BILR_M10tex)
   BILR M10 [extracellular space] <=> BILR M10 [periplasm]

285. Glucuronate transport in via proton symport BILR M10, periplasmatic (BILR_M10t2pp)
   BILR M10 [periplasm] + H+ [periplasm] => BILR M10 [cytosol] + H+ [cytosol]

286. BILR M12 diffusion extracellular to periplasm (BILR_M12tex)
   BILR M12 [extracellular space] <=> BILR M12 [periplasm]

287. Glucuronate transport in via proton symport BILR M12, periplasmatic (BILR_M12t2pp)
   BILR M12 [periplasm] + H+ [periplasm] => BILR M12 [cytosol] + H+ [cytosol]

288. beta-glucuronidase reaction product export BILR M14, periplasmatic (BILR_M14tepp)
   BILR M14 [cytosol] => BILR M14 [periplasm]

289. BILR M14 diffusion extracellular to periplasm (BILR_M14tex)
   BILR M14 [extracellular space] <=> BILR M14 [periplasm]

290. BILR M15 diffusion extracellular to periplasm (BILR_M15tex)
   BILR M15 [extracellular space] <=> BILR M15 [periplasm]

291. Glucuronate transport in via proton symport BILR M15, periplasmatic (BILR_M15t2pp)
   BILR M15 [periplasm] + H+ [periplasm] => BILR M15 [cytosol] + H+ [cytosol]

292. BILR M16 diffusion extracellular to periplasm (BILR_M16tex)
   BILR M16 [extracellular space] <=> BILR M16 [periplasm]

293. Glucuronate transport in via proton symport BILR M16, periplasmatic (BILR_M16t2pp)
   BILR M16 [periplasm] + H+ [periplasm] => BILR M16 [cytosol] + H+ [cytosol]

294. beta-glucuronidase reaction product export BILR M7, periplasmatic (BILR_M7tepp)
   BILR M7 [cytosol] => BILR M7 [periplasm]

295. BILR M7 diffusion extracellular to periplasm (BILR_M7tex)
   BILR M7 [extracellular space] <=> BILR M7 [periplasm]

296. Bosentan Glucuronide diffusion extracellular to periplasm (BSN_GLCtex)
   Bosentan Glucuronide [extracellular space] <=> Bosentan Glucuronide [periplasm]

297. Glucuronate transport in via proton symport Bosentan Glucuronide, periplasmatic (BSN_GLCt2pp)
   Bosentan Glucuronide [periplasm] + H+ [periplasm] => Bosentan Glucuronide [cytosol] + H+ [cytosol]

298. beta-glucuronidase reaction product export Bosentan, periplasmatic (BSNtepp)
   Bosentan [cytosol] => Bosentan [periplasm]

299. Bosentan diffusion extracellular to periplasm (BSNtex)
   Bosentan [extracellular space] <=> Bosentan [periplasm]

300. Biotin diffusion extracellular to periplasm (BTNtex)
   Biotin [extracellular space] <=> Biotin [periplasm]

301. Biotin uptake via permease (reversible), periplasmatic (BTNT5rpp)
   Biotin [periplasm] <=> Biotin [cytosol]

302. butanesulfonate diffusion extracellular to periplasm (BUTSO3tex)
   butanesulfonate [extracellular space] <=> butanesulfonate [periplasm]

303. butanesulfonate transport via ABC system, periplasmatic (BUTSO3abcpp)
   ATP [cytosol] + butanesulfonate [periplasm] + H2O [cytosol] => ADP [cytosol] + butanesulfonate [cytosol] + H+ [cytosol] + phosphate [cytosol]

304. Benzamide transport via proton symport, periplasm (BZAMt2rpp)
   Benzamide [periplasm] + H+ [periplasm] <=> Benzamide [cytosol] + H+ [cytosol]

305. Benzoic Acid Glucuronide diffusion extracellular to periplasm (BZ_GLCtex)
   Benzoic Acid Glucuronide [extracellular space] <=> Benzoic Acid Glucuronide [periplasm]

306. Glucuronate transport in via proton symport Benzoic Acid Glucuronide, periplasmatic (BZ_GLCt2pp)
   Benzoic Acid Glucuronide [periplasm] + H+ [periplasm] => Benzoic Acid Glucuronide [cytosol] + H+ [cytosol]

307. beta-glucuronidase reaction product export Benzoate, periplasmatic (BZtepp)
   benzoate [cytosol] => benzoate [periplasm]

308. benzoate diffusion extracellular to periplasm (BZtex)
   benzoate [extracellular space] <=> benzoate [periplasm]

309. chenodeoxycholate diffusion extracellular to periplasm (C02528tex)
   chenodeoxycholate [extracellular space] <=> chenodeoxycholate [periplasm]

310. Bile acid transport, chenodeoxycholate, periplasmatic (BIACt2pp)
   chenodeoxycholate [periplasm] + H+ [periplasm] <=> chenodeoxycholate [cytosol] + H+ [cytosol]

311. calcium(2+) diffusion extracellular to periplasm (CA2tex), EC 3.6.3.8
   calcium(2+) [extracellular space] <=> calcium(2+) [periplasm]

312. Calcium transport via proton antiport, irreversible, periplasmatic (CAt4ipp)
   calcium(2+) [periplasm] + H+ [cytosol] => calcium(2+) [cytosol] + H+ [periplasm]

313. S-carboxy ibuprofen glucuronide diffusion extracellular to periplasm (CARIBUPGLU_Stex)
   S-carboxy ibuprofen glucuronide [extracellular space] <=> S-carboxy ibuprofen glucuronide [periplasm]

314. Glucuronate transport in via proton symport (in),S-carboxy ibuprofen glucuronide, periplasmatic (CARIBUPGLU_St2pp)
   S-carboxy ibuprofen glucuronide [periplasm] + H+ [periplasm] => S-carboxy ibuprofen glucuronide [cytosol] + H+ [cytosol]

315. beta-glucuronidase reaction product export,S-carboxy ibuprofen, periplasmatic (CARIBUP_Stepp)
   S-carboxy ibuprofen [cytosol] => S-carboxy ibuprofen [periplasm]

316. S-carboxy ibuprofen diffusion extracellular to periplasm (CARIBUP_Stex)
   S-carboxy ibuprofen [extracellular space] <=> S-carboxy ibuprofen [periplasm]

317. Cob(I)alamin diffusion extracellular to periplasm (CBL1tex)
   Cob(I)alamin [extracellular space] <=> Cob(I)alamin [periplasm]

318. Cob(1)alamin transport via ABC system, periplasmatic (CBL1abcpp), EC 3.6.3.33
   ATP [cytosol] + Cob(I)alamin [periplasm] + H2O [cytosol] => ADP [cytosol] + Cob(I)alamin [cytosol] + H+ [cytosol] + phosphate [cytosol]

319. Cobalamin secretion, periplasmatic (CBl1tepp)
   Cob(I)alamin [cytosol] => Cob(I)alamin [periplasm]

320. Cob(II)alamin diffusion extracellular to periplasm (CBL2tex)
   Cob(II)alamin [extracellular space] <=> Cob(II)alamin [periplasm]

321. Cob(II)alamin transport via ABC system, periplasmatic (CBL2abcpp)
   ATP [cytosol] + Cob(II)alamin [periplasm] + H2O [cytosol] => ADP [cytosol] + Cob(II)alamin [cytosol] + H+ [cytosol] + phosphate [cytosol]

322. Carbamazepine Glucuronide diffusion extracellular to periplasm (CBZ_GLCtex)
   Carbamazepine Glucuronide [extracellular space] <=> Carbamazepine Glucuronide [periplasm]

323. Glucuronate transport in via proton symport Carbamazepine Glucuronide, periplasmatic (CBZ_GLCt2pp)
   Carbamazepine Glucuronide [periplasm] + H+ [periplasm] => Carbamazepine Glucuronide [cytosol] + H+ [cytosol]

324. beta-glucuronidase reaction product export Carbamazepine, periplasmatic (CBZtepp)
   Carbamazepine [cytosol] => Carbamazepine [periplasm]

325. Carbamazepine diffusion extracellular to periplasm (CBZtex)
   Carbamazepine [extracellular space] <=> Carbamazepine [periplasm]

326. cadmium transport out via ABC system, periplasmatic (CD2abc1pp)
   ATP [cytosol] + Cadmium [cytosol] + H2O [cytosol] => ADP [cytosol] + Cadmium [periplasm] + H+ [cytosol] + phosphate [cytosol]

327. Cadmium diffusion extracellular to periplasm (CD2tex)
   Cadmium [extracellular space] <=> Cadmium [periplasm]

328. CD6168 Glucuronide diffusion extracellular to periplasm (CD6168_GLCtex)
   CD6168 Glucuronide [extracellular space] <=> CD6168 Glucuronide [periplasm]

329. Glucuronate transport in via proton symport CD6168 Glucuronide, periplasmatic (CD6168_GLCt2pp)
   CD6168 Glucuronide [periplasm] + H+ [periplasm] => CD6168 Glucuronide [cytosol] + H+ [cytosol]

330. beta-glucuronidase reaction product export CD6168, periplasmatic (CD6168tepp)
   CD6168 [cytosol] => CD6168 [periplasm]

331. CD6168 diffusion extracellular to periplasm (CD6168tex)
   CD6168 [extracellular space] <=> CD6168 [periplasm]

332. cellobiose diffusion extracellular to periplasm (CELLBtex)
   cellobiose [extracellular space] <=> cellobiose [periplasm]

333. cellobiose transport via PEPPyr PTS, periplasmatic (CELBptspp)
   cellobiose [periplasm] + Phosphoenolpyruvate [cytosol] => 6-Phospho-beta-D-glucosyl-(1,4)-D-glucose [cytosol] + Pyruvate [cytosol]

334. L-cysteinylglycine diffusion extracellular to periplasm (CGLYtex)
   L-cysteinylglycine [extracellular space] <=> L-cysteinylglycine [periplasm]

335. L-cysteinylglycine transport via ABC system, periplasmatic (CGLYabcpp)
   ATP [cytosol] + L-cysteinylglycine [periplasm] + H2O [cytosol] => ADP [cytosol] + L-cysteinylglycine [cytosol] + H+ [cytosol] + phosphate [cytosol]

336. Chloramphenicol 3-Glucuronide diffusion extracellular to periplasm (CHLPHNCL_GLCtex)
   Chloramphenicol 3-Glucuronide [extracellular space] <=> Chloramphenicol 3-Glucuronide [periplasm]

337. Glucuronate transport in via proton symport Chloramphenicol 3-Glucuronide, periplasmatic (CHLPHNCL_GLCt2pp)
   Chloramphenicol 3-Glucuronide [periplasm] + H+ [periplasm] => Chloramphenicol 3-Glucuronide [cytosol] + H+ [cytosol]

338. beta-glucuronidase reaction product export Chloramphenicol, periplasmatic (CHLPHNCLtepp)
   Chloramphenicol [cytosol] => Chloramphenicol [periplasm]

339. Chloramphenicol diffusion extracellular to periplasm (CHLPHNCLtex)
   Chloramphenicol [extracellular space] <=> Chloramphenicol [periplasm]

340. Cholate diffusion extracellular to periplasm (CHOLATEtex)
   Cholate [extracellular space] <=> Cholate [periplasm]

341. Bile acid transport, cholate, periplasmatic (BIACt1pp)
   Cholate [periplasm] + H+ [periplasm] <=> Cholate [cytosol] + H+ [cytosol]

342. Choline diffusion extracellular to periplasm (CHOLtex)
   Choline [extracellular space] <=> Choline [periplasm]

343. choline transport via proton symport, reversible, periplasmatic (CHLt2rpp)
   Choline [periplasm] + H+ [periplasm] <=> Choline [cytosol] + H+ [cytosol]

344. Citrate diffusion extracellular to periplasm (CITtex)
   Citrate [extracellular space] <=> Citrate [periplasm]

345. Citrate transport via succinate antiport, periplasmatic (CITt7pp)
   Citrate [periplasm] + Succinate [cytosol] <=> Citrate [cytosol] + Succinate [periplasm]

346. succinate transport via proton symport (2 H), periplasmatic (SUCCt2_2pp)
   2 H+ [periplasm] + Succinate [periplasm] => 2 H+ [cytosol] + Succinate [cytosol]

347. Succinate transport via diffusion, periplasmatic (SUCCtpp)
   Succinate [cytosol] <=> Succinate [periplasm]

348. Succintate transport via proton symport (3 H), periplasmatic (SUCCt2_3pp)
   3 H+ [periplasm] + Succinate [periplasm] => 3 H+ [cytosol] + Succinate [cytosol]

349. Succinate diffusion extracellular to periplasm (SUCCtex)
   Succinate [extracellular space] <=> Succinate [periplasm]

350. Carboxycelecoxib Glucuronide diffusion extracellular to periplasm (CLCXB_C_GLCtex)
   Carboxycelecoxib Glucuronide [extracellular space] <=> Carboxycelecoxib Glucuronide [periplasm]

351. Glucuronate transport in via proton symport Carboxycelecoxib Glucuronide, periplasmatic (CLCXB_C_GLCt2pp)
   Carboxycelecoxib Glucuronide [periplasm] + H+ [periplasm] => Carboxycelecoxib Glucuronide [cytosol] + H+ [cytosol]

352. beta-glucuronidase reaction product export Carboxycelecoxib, periplasmatic (CLCXB_Ctepp)
   Carboxycelecoxib [cytosol] => Carboxycelecoxib [periplasm]

353. Carboxycelecoxib diffusion extracellular to periplasm (CLCXB_Ctex)
   Carboxycelecoxib [extracellular space] <=> Carboxycelecoxib [periplasm]

354. Celecoxib Glucuronide diffusion extracellular to periplasm (CLCXB_GLCtex)
   Celecoxib Glucuronide [extracellular space] <=> Celecoxib Glucuronide [periplasm]

355. Glucuronate transport in via proton symport Celecoxib Glucuronide, periplasmatic (CLCXB_GLCt2pp)
   Celecoxib Glucuronide [periplasm] + H+ [periplasm] => Celecoxib Glucuronide [cytosol] + H+ [cytosol]

356. beta-glucuronidase reaction product export Celecoxib, periplasmatic (CLCXBtepp)
   Celecoxib [cytosol] => Celecoxib [periplasm]

357. Celecoxib diffusion extracellular to periplasm (CLCXBtex)
   Celecoxib [extracellular space] <=> Celecoxib [periplasm]

358. beta-glucuronidase reaction product export Clopidogrel Carboxylic Acid, periplasmatic (CLOBI_Ctepp)
   Clopidogrel Carboxylic Acid [cytosol] => Clopidogrel Carboxylic Acid [periplasm]

359. Clopidogrel Carboxylic Acid diffusion extracellular to periplasm (CLOBI_Ctex)
   Clopidogrel Carboxylic Acid [extracellular space] <=> Clopidogrel Carboxylic Acid [periplasm]

360. Clopidogrel Acyl-Beta-D-Glucuronide diffusion extracellular to periplasm (CLOBI_GLCtex)
   Clopidogrel Acyl-Beta-D-Glucuronide [extracellular space] <=> Clopidogrel Acyl-Beta-D-Glucuronide [periplasm]

361. Glucuronate transport in via proton symport Clopidogrel Acyl-Beta-D-Glucuronide, periplasmatic (CLOBI_GLCt2pp)
   Clopidogrel Acyl-Beta-D-Glucuronide [periplasm] + H+ [periplasm] => Clopidogrel Acyl-Beta-D-Glucuronide [cytosol] + H+ [cytosol]

362. Chloride diffusion extracellular to periplasm (CLtex)
   Chloride [extracellular space] <=> Chloride [periplasm]

363. Major Facilitator(MFS) TCDB:2.A.1.14.6, periplasmatic (r2137pp)
   Chloride [periplasm] <=> Chloride [cytosol]

364. carbon dioxide diffusion extracellular to periplasm (CO2tex)
   CO2 [extracellular space] <=> CO2 [periplasm]

365. CO2 Transporter via Diffusion, periplasmatic (CO2tpp)
   CO2 [periplasm] <=> CO2 [cytosol]

366. Co2+ diffusion extracellular to periplasm (COBALT2tex)
   Co2+ [extracellular space] <=> Co2+ [periplasm]

367. cobalt transport in/out via permease (no H+), periplasmatic (COBALTt5pp)
   Co2+ [cytosol] <=> Co2+ [periplasm]

368. L-Carnitine diffusion extracellular to periplasm (CRNtex)
   L-Carnitine [extracellular space] <=> L-Carnitine [periplasm]

369. Carnitine/butyrobetaine antiporter, periplasmatic (CRNt7pp)
   L-Carnitine [periplasm] + gamma-butyrobetaine [cytosol] <=> L-Carnitine [cytosol] + gamma-butyrobetaine [periplasm]

370. gamma-butyrobetaine diffusion extracellular to periplasm (GBBTNtex)
   gamma-butyrobetaine [extracellular space] <=> gamma-butyrobetaine [periplasm]

371. beta-glucuronidase reaction product export cerivastatin-M1, periplasmatic (CRVSM1tepp)
   cerivastatin-M1 [cytosol] => cerivastatin-M1 [periplasm]

372. cerivastatin-M1 diffusion extracellular to periplasm (CRVSM1tex)
   cerivastatin-M1 [extracellular space] <=> cerivastatin-M1 [periplasm]

373. beta-glucuronidase reaction product export cerivastatin-M23, periplasmatic (CRVSM23tepp)
   cerivastatin-M23 [cytosol] => cerivastatin-M23 [periplasm]

374. cerivastatin-M23 diffusion extracellular to periplasm (CRVSM23tex)
   cerivastatin-M23 [extracellular space] <=> cerivastatin-M23 [periplasm]

375. cytosine diffusion extracellular to periplasm (CSNtex)
   cytosine [extracellular space] <=> cytosine [periplasm]

376. cytosine transport in via proton symport, periplasmatic (CSNt2pp)
   cytosine [periplasm] + H+ [periplasm] => cytosine [cytosol] + H+ [cytosol]

377. crotonobetaine diffusion extracellular to periplasm (CTBTtex)
   crotonobetaine [extracellular space] <=> crotonobetaine [periplasm]

378. Crotonobetaine transport, periplasmatic (CTBTtpp)
   crotonobetaine [cytosol] => crotonobetaine [periplasm]